Anaplerotic Reactions in an organism or community that the file does not name
Subsystem of bg11-EX_photon_e:95.61-ethylene_28Context_Model (extrevaro/e-merlin), a genome-scale metabolic model of an organism or community that the file does not name. It holds 3 reactions and 3 genes.
The model file names no subsystems; reactions are grouped by the subsystem or pathway that their identifiers have in BiGG, VMH, KEGG or MetaCyc, so a group may be only a fragment of its pathway.

1. Malic enzyme (NADP), EC 1.1.1.40
   NADP+ + L-Malate -> NADPH + CO2 + Pyruvate  (cytosol)
   Genes: SGL_RS02305

2. Inorganic diphosphatase, EC 3.6.1.1
   H2O + Diphosphate -> H+ + 2 Phosphate  (cytosol)
   Genes: SGL_RS11485

3. Phosphoenolpyruvate carboxylase, EC 4.1.1.31
   H2O + CO2 + Phosphoenolpyruvate -> H+ + Phosphate + Oxaloacetate  (cytosol)
   Genes: SGL_RS11290

Genes: SGL_RS02305, SGL_RS11485, SGL_RS11290